Pathway: Metabolic pathways - Latimeria chalumnae (coelacanth) (part 10 of 13)
KEGG pathway lcm01100
Organism: Latimeria chalumnae (coelacanth) (Eukaryotes > Animals > Fishes > Coelacanthiformes)
Derived from the reference map by orthology, which does not show that the pathway is active here.

[Further reactions]
  Progesterone <=> 5beta-Pregnane-3,20-dione. Progesterone + NADPH + H+ <=> 5beta-Pregnane-3,20-dione + NADP+ (R02219, EC 1.3.1.3). Catalysed by 3-oxo-5-beta-steroid 4-dehydrogenase: AKR1D1.
  Dehydroepiandrosterone <=> Dehydroepiandrosterone sulfate. Dehydroepiandrosterone sulfate + H2O <=> Dehydroepiandrosterone + Sulfate (R03404, EC 3.1.6.2). Catalysed by steryl-sulfatase: STS.
  Dehydroepiandrosterone <=> Dehydroepiandrosterone sulfate. 3'-Phosphoadenylyl sulfate + Dehydroepiandrosterone <=> Adenosine 3',5'-bisphosphate + Dehydroepiandrosterone sulfate (R03405, EC 2.8.2.2). Catalysed by alcohol sulfotransferase: 102363673, SULT2B1.
  Estrone <=> Estradiol-17beta. Estradiol-17beta + NAD+ <=> Estrone + NADH + H+ (R02352, EC 1.1.1.62). Catalysed by 17beta-estradiol 17-dehydrogenase: HSD17B1 (102364827); 17beta-estradiol 17-dehydrogenase / very-long-chain 3-oxoacyl-CoA reductase: HSD20B2 (102348665), HSD17B12 (102362094); 17beta-estradiol 17-dehydrogenase / 3alpha(17beta)-hydroxysteroid dehydrogenase (NAD+): HSD17B2; 17beta-estradiol 17-dehydrogenase / 3alpha(17beta)-hydroxysteroid dehydrogenase (NAD+) / 3-oxoacyl-[acyl-carrier protein] reductase alpha subunit: HSD17B8; 17beta-estradiol 17-dehydrogenase / 3beta-hydroxysteroid 3-dehydrogenase: HSD17B7.
  Estradiol-17beta <=> 19-Oxotestosterone. 19-Oxotestosterone + Oxygen + [Reduced NADPH---hemoprotein reductase] <=> Estradiol-17beta + Formate + [Oxidized NADPH---hemoprotein reductase] + H2O (R03087, EC 1.14.14.14). Catalysed by aromatase: CYP19A1A.
  19-Oxotestosterone <=> 19-Hydroxytestosterone. 19-Hydroxytestosterone + [Reduced NADPH---hemoprotein reductase] + Oxygen <=> 19-Oxotestosterone + [Oxidized NADPH---hemoprotein reductase] + 2 H2O (R04761, EC 1.14.14.14). Catalysed by aromatase: CYP19A1A.
  19-Hydroxytestosterone <=> Testosterone. Testosterone + [Reduced NADPH---hemoprotein reductase] + Oxygen <=> 19-Hydroxytestosterone + [Oxidized NADPH---hemoprotein reductase] + H2O (R02501, EC 1.14.14.14). Catalysed by aromatase: CYP19A1A.
  Testosterone <=> Androstenediol. Testosterone + H+ + NADH <=> Androstenediol + NAD+ (R02499, EC 1.1.1.145, 5.3.3.1). Catalysed by 3beta-hydroxy-Delta5-steroid dehydrogenase / steroid Delta-isomerase: HSD3B1.
  Estriol <=> 16alpha-Hydroxyestrone. Estriol + NAD+ <=> 16alpha-Hydroxyestrone + NADH + H+ (R04681, EC 1.1.1.62). Catalysed by 17beta-estradiol 17-dehydrogenase: HSD17B1; 17beta-estradiol 17-dehydrogenase / very-long-chain 3-oxoacyl-CoA reductase: HSD20B2, HSD17B12; 17beta-estradiol 17-dehydrogenase / 3alpha(17beta)-hydroxysteroid dehydrogenase (NAD+): HSD17B2; 17beta-estradiol 17-dehydrogenase / 3alpha(17beta)-hydroxysteroid dehydrogenase (NAD+) / 3-oxoacyl-[acyl-carrier protein] reductase alpha subunit: HSD17B8; 17beta-estradiol 17-dehydrogenase / 3beta-hydroxysteroid 3-dehydrogenase: HSD17B7.
  Estriol <=> 16alpha-Hydroxyestrone. Estriol + NADP+ <=> 16alpha-Hydroxyestrone + NADPH + H+ (R04682, EC 1.1.1.62). Catalysed by 17beta-estradiol 17-dehydrogenase: HSD17B1; 17beta-estradiol 17-dehydrogenase / very-long-chain 3-oxoacyl-CoA reductase: HSD20B2, HSD17B12; 17beta-estradiol 17-dehydrogenase / 3alpha(17beta)-hydroxysteroid dehydrogenase (NAD+): HSD17B2; 17beta-estradiol 17-dehydrogenase / 3alpha(17beta)-hydroxysteroid dehydrogenase (NAD+) / 3-oxoacyl-[acyl-carrier protein] reductase alpha subunit: HSD17B8; 17beta-estradiol 17-dehydrogenase / 3beta-hydroxysteroid 3-dehydrogenase: HSD17B7.
  Estrone <=> Estradiol-17beta. Estradiol-17beta + NADP+ <=> Estrone + NADPH + H+ (R02353, EC 1.1.1.62). Catalysed by 17beta-estradiol 17-dehydrogenase: HSD17B1; 17beta-estradiol 17-dehydrogenase / very-long-chain 3-oxoacyl-CoA reductase: HSD20B2, HSD17B12; 17beta-estradiol 17-dehydrogenase / 3alpha(17beta)-hydroxysteroid dehydrogenase (NAD+): HSD17B2; 17beta-estradiol 17-dehydrogenase / 3alpha(17beta)-hydroxysteroid dehydrogenase (NAD+) / 3-oxoacyl-[acyl-carrier protein] reductase alpha subunit: HSD17B8; 17beta-estradiol 17-dehydrogenase / 3beta-hydroxysteroid 3-dehydrogenase: HSD17B7.
  Estrone <=> 16alpha-Hydroxyestrone. Estrone + H+ + Oxygen + NADPH <=> 16alpha-Hydroxyestrone + NADP+ + H2O (R02356, EC 1.14.14.1). Catalysed by cytochrome P450 family 3 subfamily A: 102365730.
  Thymine <=> Thymidine. Thymidine + Orthophosphate <=> Thymine + 2-Deoxy-D-ribose 1-phosphate (R01570, EC 2.4.2.4). Catalysed by thymidine phosphorylase: TYMP (102359893).
  Thymidine <=> dTMP. ATP + Thymidine <=> ADP + dTMP (R01567, EC 2.7.1.21). Catalysed by thymidine kinase: TK2 (102346403), TK1 (102367191).
  dTMP <=> dTDP. dTDP + H2O <=> dTMP + Orthophosphate (R02092, EC 3.6.1.5). Catalysed by apyrase: ENTPD3, ENTPD8, ENTPD1.
  dTDP <=> dTTP. dTTP + H2O <=> dTDP + Orthophosphate (R02095, EC 3.6.1.5). Catalysed by apyrase: ENTPD3, ENTPD8, ENTPD1.
  dTTP <=> dTMP. dTTP + H2O <=> dTMP + Diphosphate (R11323, EC 3.6.1.9, 3.6.1.-). Catalysed by ectonucleotide pyrophosphatase/phosphodiesterase family member 1/3: ENPP3, ENPP1; putative bifunctional nucleoside triphosphate pyrophosphatase / methyltransferase: ASMTL.
  Thymidine <=> dTMP. dTMP + H2O <=> Thymidine + Orthophosphate (R01569, EC 3.1.3.5, 3.1.3.89). Catalysed by 5'-nucleotidase: NT5M; 5'-deoxynucleotidase: HDDC2; 5'-nucleotidase: NT5E.
  iGb4-Cer + UDP-N-acetyl-D-galactosamine <=> (Gal)2 (GalNAc)2 (Glc)1 (Cer)1. UDP-N-acetyl-D-galactosamine + iGb4-Cer <=> UDP + G02977 (R11322, EC 2.4.1.88). Catalysed by globoside alpha-N-acetylgalactosaminyltransferase: 102356395.
  Thomsen-Friedenreich antigen <=> Sialyl T antigen. CMP-N-acetylneuraminate + Thomsen-Friedenreich antigen <=> CMP + Sialyl T antigen (R05913, EC 2.4.3.4). Catalysed by beta-galactoside alpha-2,3-sialyltransferase (sialyltransferase 4A): st3gal1A (102345200); beta-galactoside alpha-2,3-sialyltransferase (sialyltransferase 4B): ST3GAL2 (102347188), st3gal1B (102363599).
  Sialyl T antigen <=> (Gal)1 (GalNAc)1 (Neu5Ac)2 (Ser/Thr)1. CMP-N-acetylneuraminate + Sialyl T antigen <=> CMP + G00027 (R05914, EC 2.4.3.3, 2.4.3.7). Catalysed by N-acetylgalactosaminide alpha-2,6-sialyltransferase (sialyltransferase 7C): ST6GALNAC3 (102356696); N-acetylgalactosaminide alpha-2,6-sialyltransferase (sialyltransferase 7D): ST6GALNAC4 (102363654); alpha-N-acetylgalactosaminide alpha-2,6-sialyltransferase (sialyltransferase 7B): 102352533, ST6GALNAC2 (102354852).
  (GalNAc)1 (GlcNAc)1 (Ser/Thr)1 <=> (Gal)1 (GalNAc)1 (GlcNAc)1 (Ser/Thr)1. UDP-D-galactose + G00031 <=> UDP + G00032 (R07628, EC 2.4.1.-). Catalysed by beta-1,4-galactosyltransferase 5: B4GALT5.
  Biotin <=> Biotinyl-5'-AMP. ATP + Biotin <=> Diphosphate + Biotinyl-5'-AMP (R01074, EC 6.3.4.10, 6.3.4.11, 6.3.4.15, 6.3.4.9). Catalysed by biotin---protein ligase: HLCS (102347440).
  Biotinyl-5'-AMP <=> Holo-[carboxylase]. Biotinyl-5'-AMP + Apo-[carboxylase] <=> AMP + Holo-[carboxylase] (R05145, EC 6.3.4.10, 6.3.4.11, 6.3.4.15, 6.3.4.9). Catalysed by biotin---protein ligase: HLCS.
  HCO3- <=> CO2. HCO3- + H+ <=> CO2 + H2O (R10092, EC 4.2.1.1). Catalysed by carbonic anhydrase: CA7 (102345155), 102345552, CA12 (102351275), CA6 (102352164), CA13 (102354823), CA14 (102357460), CA9 (102360157), CA5A (102362997), CA8 (102367417); carbonic anhydrase 4: 102351073, CA4A (102360700), 106704403.
  Starch <=> alpha-D-Glucose. Starch + H2O <=> D-Glucose + Starch (R01790, EC 3.2.1.3). Catalysed by maltase-glucoamylase: SI.
  Starch <=> Dextrin. Starch <=> Dextrin + Maltose (R02112, EC 3.2.1.1). Catalysed by alpha-amylase: AMY2A (102365271).
  Maltodextrin <=> Maltose. Maltodextrin + H2O <=> Maltose (R11262, EC 3.2.1.1). Catalysed by alpha-amylase: AMY2A.
  Maltose <=> D-Glucose. Maltose + H2O <=> 2 D-Glucose (R00028, EC 3.2.1.20). Catalysed by maltase-glucoamylase: SI; lysosomal alpha-glucosidase: GAA, GAA2; neutral alpha-glucosidase C: GANC.
  S-Adenosyl-L-homocysteine <=> S-Adenosyl-L-methionine. S-Adenosyl-L-methionine + Glycine <=> S-Adenosyl-L-homocysteine + Sarcosine (R00367, EC 2.1.1.20). Catalysed by glycine N-methyltransferase: GNMT (102360222).
  6-Pyruvoyltetrahydropterin <=> 6-Lactoyl-5,6,7,8-tetrahydropterin. 6-Lactoyl-5,6,7,8-tetrahydropterin + NADP+ <=> 6-Pyruvoyltetrahydropterin + NADPH + H+ (R04285, EC 1.1.1.184, 1.1.1.21). Catalysed by aldehyde reductase: AKR1B1; carbonyl reductase 1: CBR1L (102349061), CBR1 (102367136).
  6-Lactoyl-5,6,7,8-tetrahydropterin <=> Tetrahydrobiopterin. Tetrahydrobiopterin + NADP+ <=> 6-Lactoyl-5,6,7,8-tetrahydropterin + NADPH + H+ (R01813, EC 1.1.1.153). Catalysed by sepiapterin reductase: 102345265, SPRA.
  Tetrahydrobiopterin <=> Dihydrobiopterin. Dihydrobiopterin + NADH + H+ <=> Tetrahydrobiopterin + NAD+ (R01793, EC 1.5.1.34). Catalysed by dihydropteridine reductase: QDPR (102346090).
  7,8-Dihydrobiopterin <=> Sepiapterin. 7,8-Dihydrobiopterin + NADP+ <=> Sepiapterin + NADPH + H+ (R02975, EC 1.1.1.153, 1.1.1.184). Catalysed by sepiapterin reductase: 102345265, SPRA; carbonyl reductase 1: CBR1L, CBR1.
  Tetrahydrobiopterin <=> Dihydrobiopterin. Dihydrobiopterin + NADPH + H+ <=> Tetrahydrobiopterin + NADP+ (R01794, EC 1.5.1.34). Catalysed by dihydropteridine reductase: QDPR.
  Tetrahydrobiopterin <=> 4a-Hydroxytetrahydrobiopterin. L-Phenylalanine + Tetrahydrobiopterin + Oxygen <=> L-Tyrosine + 4a-Hydroxytetrahydrobiopterin (R07211, EC 1.14.16.1). Catalysed by phenylalanine-4-hydroxylase: PAH.
  4a-Hydroxytetrahydrobiopterin <=> Dihydrobiopterin. 4a-Hydroxytetrahydrobiopterin <=> Dihydrobiopterin + H2O (R04734, EC 4.2.1.96). Catalysed by 4a-hydroxytetrahydrobiopterin dehydratase: PCBD2 (102348403), PCBD1 (102363554).
  Tetrahydrobiopterin <=> 4a-Hydroxytetrahydrobiopterin. L-Tryptophan + Tetrahydrobiopterin + Oxygen <=> 5-Hydroxy-L-tryptophan + 4a-Hydroxytetrahydrobiopterin (R07213, EC 1.14.16.4). Catalysed by tryptophan 5-monooxygenase: TPH1A, TPH2.
  Tetrahydrobiopterin <=> 6-(1'-Hydroxy-2'-oxopropyl)-tetrahydropterin. Tetrahydrobiopterin + NADP+ <=> 6-(1'-Hydroxy-2'-oxopropyl)-tetrahydropterin + NADPH + H+ (R11764, EC 1.1.1.21). Catalysed by aldehyde reductase: AKR1B1.
  6-(1'-Hydroxy-2'-oxopropyl)-tetrahydropterin <=> 6-Pyruvoyltetrahydropterin. 6-(1'-Hydroxy-2'-oxopropyl)-tetrahydropterin + NADP+ <=> 6-Pyruvoyltetrahydropterin + NADPH + H+ (R11763, EC 1.1.1.153). Catalysed by sepiapterin reductase: 102345265, SPRA.
  Tetrahydrobiopterin <=> 7,8-Dihydrobiopterin. Tetrahydrobiopterin + NADP+ <=> 7,8-Dihydrobiopterin + NADPH + H+ (R11765, EC 1.5.1.3). Catalysed by dihydrofolate reductase: ZGC:153031, DHFR.
  Naringenin <=> Naringenin 7-O-beta-D-glucoside. Naringenin 7-O-beta-D-glucoside + H2O <=> Naringenin + beta-D-Glucose (R13081, EC 3.2.1.21). Catalysed by beta-glucosidase: GBA3.
  N-Acetylneuraminate <=> N-Acetyl-D-mannosamine. N-Acetylneuraminate <=> N-Acetyl-D-mannosamine + Pyruvate (R01811, EC 4.1.3.3). Catalysed by N-acetylneuraminate lyase: NPL (102367679).
  Tyramine <=> 4-Hydroxyphenylacetaldehyde. Tyramine + H2O + Oxygen <=> 4-Hydroxyphenylacetaldehyde + Ammonia + Hydrogen peroxide (R02382, EC 1.4.3.21, 1.4.3.4). Catalysed by monoamine oxidase: 102349352, MAOA, 102352327, SI:CH211-127I16.2; primary-amine oxidase: 102347278, 102366117, AOC3.
  Very-long-chain acyl-CoA <=> Very-long-chain trans-2,3-dehydroacyl-CoA. Very-long-chain acyl-CoA + NADP+ <=> Very-long-chain trans-2,3-dehydroacyl-CoA + NADPH + H+ (R10828, EC 1.3.1.93). Catalysed by very-long-chain enoyl-CoA reductase: 102357997.
  1,3-Diaminopropane <=> 3-Aminopropanal. 1,3-Diaminopropane + Oxygen + H2O <=> 3-Aminopropanal + Ammonia + Hydrogen peroxide (R03139, EC 1.4.3.21). Catalysed by primary-amine oxidase: 102347278, 102366117, AOC3.
  (S)-4-Hydroxymandelonitrile <=> Dhurrin. Dhurrin + H2O <=> (S)-4-Hydroxymandelonitrile + beta-D-Glucose (R10035, EC 3.2.1.21). Catalysed by beta-glucosidase: GBA3.
  Sphinganine <=> Sphinganine 1-phosphate. ATP + Sphinganine <=> ADP + Sphinganine 1-phosphate (R02976, EC 2.7.1.91). Catalysed by sphingosine kinase: SPHK1, SPHK2.
  Sphinganine 1-phosphate <=> Ethanolamine phosphate. Sphinganine 1-phosphate <=> Ethanolamine phosphate + Hexadecanal (R02464, EC 4.1.2.27). Catalysed by sphinganine-1-phosphate aldolase: SGPL1.
  Ethanolamine phosphate <=> Acetaldehyde. Ethanolamine phosphate + H2O <=> Acetaldehyde + Ammonia + Orthophosphate (R00748, EC 4.2.3.2). Catalysed by ethanolamine-phosphate phospho-lyase: ETNPPL (102358069).
  Sphinganine <=> Dihydroceramide. Dihydroceramide + H2O <=> Fatty acid + Sphinganine (R06518, EC 3.5.1.23). Catalysed by dihydroceramidase: ACER3 (102366550); acid ceramidase: ASAH1B; neutral ceramidase: ASAH2.
  Sphinganine <=> Sphinganine 1-phosphate. Sphinganine 1-phosphate + H2O <=> Sphinganine + Orthophosphate (R06520, EC 3.1.3.4). Catalysed by phospholipid phosphatase: PPAP2D, PLPP2A, PLPP1A, PLPP3; sphingosine-1-phosphate phosphatase 1: SGPP1B (102367084); sphingosine-1-phosphate phosphotase 2: SGPP2 (102359263).
  Phytosphingosine <=> Phytoceramide. Phytoceramide + H2O <=> Fatty acid + Phytosphingosine (R06528, EC 3.5.1.23). Catalysed by acid ceramidase: ASAH1B; neutral ceramidase: ASAH2.
  N-Acylsphingosine <=> Ceramide 1-phosphate. ATP + N-Acylsphingosine <=> ADP + Ceramide 1-phosphate (R01495, EC 2.7.1.138). Catalysed by ceramide kinase: 102359903, CERK (102367605).
  N-Acylsphingosine <=> Sphingosine. Acyl-CoA + Sphingosine <=> CoA + N-Acylsphingosine (R01496, EC 2.3.1.291, 2.3.1.297, 2.3.1.299). Catalysed by sphingoid base N-stearoyltransferase: CERS1; sphingoid base N-palmitoyltransferase: CERS5, CERS6; very-long-chain ceramide synthase: CERS2A, CERS4A, CERS3A.
  Sphingosine <=> Psychosine. UDP-alpha-D-galactose + Sphingosine <=> UDP + Psychosine (R01928, EC 2.4.1.47). Catalysed by ceramide galactosyltransferase: 102350700, UGT8.
  Sphingosine <=> Sphingosine 1-phosphate. Sphingosine 1-phosphate + H2O <=> Sphingosine + Orthophosphate (R06521, EC 3.1.3.4). Catalysed by phospholipid phosphatase: PPAP2D, PLPP2A, PLPP1A, PLPP3; sphingosine-1-phosphate phosphatase 1: SGPP1B; sphingosine-1-phosphate phosphotase 2: SGPP2.
  Sphingosine <=> Psychosine. Psychosine + H2O <=> D-Galactose + Sphingosine (R13179, EC 3.2.1.46). Catalysed by galactosylceramidase: GALCB (102356089).
  N-Acylsphingosine <=> Glucosylceramide. Glucosylceramide + H2O <=> D-Glucose + N-Acylsphingosine (R01498, EC 3.2.1.45). Catalysed by glucosylceramidase: GBA1 (102348099); non-lysosomal glucosylceramidase: GBA2 (102362871).
  N-Acylsphingosine <=> Sphingomyelin. Sphingomyelin + H2O <=> N-Acylsphingosine + Choline phosphate (R02541, EC 3.1.4.12). Catalysed by sphingomyelin phosphodiesterase: 102347420, SMPD1 (102358628); sphingomyelin phosphodiesterase 2: SMPD2B (102352082); sphingomyelin phosphodiesterase 3: SMPD5 (102349868), SMPD3 (102351710); sphingomyelin phosphodiesterase 4: SMPD4 (102346578); ectonucleotide pyrophosphatase/phosphodiesterase family member 7: ENPP7 (102355803), ZGC:153896 (106704261).
  N-Acylsphingosine <=> Galactosylceramide. Galactosylceramide + H2O <=> D-Galactose + N-Acylsphingosine (R03617, EC 3.2.1.46). Catalysed by galactosylceramidase: GALCB.
  Galactosylceramide <=> GM4. Galactosylceramide + N-Acetylneuraminate <=> GM4 + H2O (R04018, EC 3.2.1.18). Catalysed by sialidase-1: NEU1 (102359749); sialidase-2/3/4: 102361951, NEU2 (102363139), NEU3 (102366757).
  Galactosylceramide <=> Sulfatide. Sulfatide + H2O <=> Galactosylceramide + Sulfate (R04856, EC 3.1.6.8). Catalysed by arylsulfatase A: 102345912, CLASRP (102354632), ARSA (102357546).
  N-Acylsphingosine <=> Ceramide 1-phosphate. Ceramide 1-phosphate + H2O <=> N-Acylsphingosine + Orthophosphate (R06522, EC 3.1.3.4). Catalysed by phospholipid phosphatase: PPAP2D, PLPP2A, PLPP1A, PLPP3; sphingosine-1-phosphate phosphatase 1: SGPP1B; sphingosine-1-phosphate phosphotase 2: SGPP2.
  S-(Hydroxymethyl)glutathione <=> S-Formylglutathione. S-(Hydroxymethyl)glutathione + NAD+ <=> S-Formylglutathione + NADH + H+ (R06983, EC 1.1.1.284). Catalysed by S-(hydroxymethyl)glutathione dehydrogenase / alcohol dehydrogenase: 102353592, 102353852, 102354116.
  S-Formylglutathione <=> Formate. S-Formylglutathione + H2O <=> Formate + Glutathione (R00527, EC 3.1.2.12). Catalysed by S-formylglutathione hydrolase: ESD (102356529).
  (GlcNAc)2 (Man)5 (Asn)1 <=> (GlcNAc)3 (Man)5 (Asn)1. UDP-N-acetyl-D-glucosamine + G00012 <=> UDP + G00013 (R05983, EC 2.4.1.101). Catalysed by alpha-1,3-mannosyl-glycoprotein beta-1,2-N-acetylglucosaminyltransferase: MGAT1B (102366347).
  (GalNAc)2 (GlcA)1 (S)2 <=> DWA-2. G12336 + H2O <=> DWA-2 + N-Acetylgalactosamine 4-sulfate (R07825, EC 3.2.1.35). Catalysed by hyaluronoglucosaminidase: HYAL2, 102349128, HYAL4, HYAL6, 102358134, 102358666.
  Molybdoenzyme molybdenum cofactor <=> Thio-molybdenum cofactor. Molybdoenzyme molybdenum cofactor + L-Cysteine + Reduced acceptor + H+ <=> Thio-molybdenum cofactor + L-Alanine + H2O + Acceptor (R11583, EC 2.8.1.9). Catalysed by molybdenum cofactor sulfurtransferase: MOCOS (102345152).
  Dopamine <=> 3,4-Dihydroxyphenylacetaldehyde. Dopamine + H2O + Oxygen <=> 3,4-Dihydroxyphenylacetaldehyde + Ammonia + Hydrogen peroxide (R04300, EC 1.4.3.21, 1.4.3.4). Catalysed by monoamine oxidase: 102349352, MAOA, 102352327, SI:CH211-127I16.2; primary-amine oxidase: 102347278, 102366117, AOC3.
  Dopamine <=> 3-Methoxytyramine. S-Adenosyl-L-methionine + Dopamine <=> S-Adenosyl-L-homocysteine + 3-Methoxytyramine (R04301, EC 2.1.1.6). Catalysed by catechol O-methyltransferase: 102357698, TOMT (102359345), COMT (102363275), COMTA (102363644).
  3-Methoxytyramine <=> 3-Methoxy-4-hydroxyphenylacetaldehyde. 3-Methoxytyramine + H2O + Oxygen <=> 3-Methoxy-4-hydroxyphenylacetaldehyde + Hydrogen peroxide + Ammonia (R04890, EC 1.4.3.4). Catalysed by monoamine oxidase: 102349352, MAOA, 102352327, SI:CH211-127I16.2.
  3-Methoxy-4-hydroxyphenylacetaldehyde <=> Homovanillate. 3-Methoxy-4-hydroxyphenylacetaldehyde + NAD+ + H2O <=> Homovanillate + NADH + H+ (R04888, EC 1.2.1.5). Catalysed by aldehyde dehydrogenase (NAD(P)+): ALDH3B1.
  Homovanillate <=> 3,4-Dihydroxyphenylacetate. S-Adenosyl-L-methionine + 3,4-Dihydroxyphenylacetate <=> S-Adenosyl-L-homocysteine + Homovanillate (R03304, EC 2.1.1.6). Catalysed by catechol O-methyltransferase: 102357698, TOMT, COMT, COMTA.
  3-Methoxy-4-hydroxyphenylacetaldehyde <=> Homovanillate. 3-Methoxy-4-hydroxyphenylacetaldehyde + NADP+ + H2O <=> Homovanillate + NADPH + H+ (R04889, EC 1.2.1.5). Catalysed by aldehyde dehydrogenase (NAD(P)+): ALDH3B1.
  gamma-L-Glutamyl-L-cysteine <=> 5-Oxoproline + L-Cysteine (R02743, EC 4.3.2.9). Catalysed by gamma-glutamylcyclotransferase: 102345575, GGCT (102348398).
  5-Oxoproline <=> L-Glutamate. ATP + 5-Oxoproline + 2 H2O <=> ADP + Orthophosphate + L-Glutamate (R00251, EC 3.5.2.9). Catalysed by 5-oxoprolinase (ATP-hydrolysing): OPLAH (102366210).
  Propanoate <=> Propanoyl-CoA. ATP + Propanoate + CoA <=> AMP + Diphosphate + Propanoyl-CoA (R00925, EC 6.2.1.1, 6.2.1.17). Catalysed by acetyl-CoA synthetase: ACSS2, ACSS2L, ACSS1, 102357659; propionyl-CoA synthetase: ACSS3 (102352488).
  D-Tagatose 6-phosphate <=> D-Tagatose 1,6-bisphosphate. D-Tagatose 6-phosphate + ATP <=> D-Tagatose 1,6-bisphosphate + ADP (R03236, EC 2.7.1.11). Catalysed by 6-phosphofructokinase 1: 102345574, PFKPA, PFKM.
  D-Tagatose 6-phosphate <=> D-Tagatose 1,6-bisphosphate. CTP + D-Tagatose 6-phosphate <=> CDP + D-Tagatose 1,6-bisphosphate (R03237, EC 2.7.1.11). Catalysed by 6-phosphofructokinase 1: 102345574, PFKPA, PFKM.
  D-Tagatose 6-phosphate <=> D-Tagatose 1,6-bisphosphate. UTP + D-Tagatose 6-phosphate <=> UDP + D-Tagatose 1,6-bisphosphate (R03238, EC 2.7.1.11). Catalysed by 6-phosphofructokinase 1: 102345574, PFKPA, PFKM.
  D-Tagatose 6-phosphate <=> D-Tagatose 1,6-bisphosphate. ITP + D-Tagatose 6-phosphate <=> IDP + D-Tagatose 1,6-bisphosphate (R03239, EC 2.7.1.11). Catalysed by 6-phosphofructokinase 1: 102345574, PFKPA, PFKM.
  D-myo-Inositol 1,4,5-trisphosphate <=> 1D-myo-Inositol 1,4-bisphosphate. D-myo-Inositol 1,4,5-trisphosphate + H2O <=> 1D-myo-Inositol 1,4-bisphosphate + Orthophosphate (R03394, EC 3.1.3.56). Catalysed by inositol polyphosphate 5-phosphatase INPP5A: INPP5A, INPP5L; inositol polyphosphate 5-phosphatase INPP5J/K: INPP5KB, INPP5JB.
  1D-myo-Inositol 1,4-bisphosphate <=> myo-Inositol 4-phosphate. 1D-myo-Inositol 1,4-bisphosphate + H2O <=> myo-Inositol 4-phosphate + Orthophosphate (R03393, EC 3.1.3.57). Catalysed by inositol polyphosphate 1-phosphatase: INPP1.
  myo-Inositol 4-phosphate <=> myo-Inositol. myo-Inositol 4-phosphate + H2O <=> myo-Inositol + Orthophosphate (R01186, EC 3.1.3.25). Catalysed by myo-inositol-1(or 4)-monophosphatase: IMPA2, IMPA1.
  D-myo-Inositol 1,4,5-trisphosphate <=> 1D-myo-Inositol 1,3,4,5-tetrakisphosphate. 1D-myo-Inositol 1,3,4,5-tetrakisphosphate + H2O <=> D-myo-Inositol 1,4,5-trisphosphate + Orthophosphate (R03434, EC 3.1.3.62). Catalysed by multiple inositol-polyphosphate phosphatase / 2,3-bisphosphoglycerate 3-phosphatase: MINPP1, MINPP1B.
  1D-myo-Inositol 1,3,4,5-tetrakisphosphate <=> 1D-myo-Inositol 1,3,4-trisphosphate. ATP + 1D-myo-Inositol 1,3,4-trisphosphate <=> ADP + 1D-myo-Inositol 1,3,4,5-tetrakisphosphate (R03428, EC 2.7.1.159). Catalysed by inositol-1,3,4-trisphosphate 5/6-kinase / inositol-tetrakisphosphate 1-kinase: ITPK1A, 102366649.
  D-myo-Inositol 1,4,5-trisphosphate <=> 1D-myo-Inositol 1,4,5,6-tetrakisphosphate. ATP + D-myo-Inositol 1,4,5-trisphosphate <=> ADP + 1D-myo-Inositol 1,4,5,6-tetrakisphosphate (R05800, EC 2.7.1.151). Catalysed by inositol-polyphosphate multikinase: IPMKB.
  1D-myo-Inositol 1,4,5,6-tetrakisphosphate <=> 1D-myo-Inositol 1,3,4,5,6-pentakisphosphate. ATP + 1D-myo-Inositol 1,4,5,6-tetrakisphosphate <=> ADP + 1D-myo-Inositol 1,3,4,5,6-pentakisphosphate (R05801, EC 2.7.1.151). Catalysed by inositol-polyphosphate multikinase: IPMKB.
  Putrescine <=> 4-Aminobutyraldehyde. Putrescine + Oxygen + H2O <=> 4-Aminobutyraldehyde + Ammonia + Hydrogen peroxide (R01151, EC 1.4.3.22). Catalysed by diamine oxidase: AOC1.
  4-Aminobutyraldehyde <=> 4-Aminobutanoate. 4-Aminobutyraldehyde + NADP+ + H2O <=> 4-Aminobutanoate + NADPH + H+ (R01986, EC 1.2.1.3). Catalysed by aldehyde dehydrogenase (NAD+): ALDH3A2B, ALDH1B1, ALDH16A1, ALDH2; aldehyde dehydrogenase family 9 member A1: ALDH9A1A.1; aldehyde dehydrogenase family 7 member A1: ALDH7A1.
  4-Aminobutyraldehyde <=> 4-Aminobutanoate. 4-Aminobutyraldehyde + NAD+ + H2O <=> 4-Aminobutanoate + NADH + H+ (R02549, EC 1.2.1.3). Catalysed by aldehyde dehydrogenase (NAD+): ALDH3A2B, ALDH1B1, ALDH16A1, ALDH2; aldehyde dehydrogenase family 9 member A1: ALDH9A1A.1; aldehyde dehydrogenase family 7 member A1: ALDH7A1.
  N-Methylputrescine <=> 1-Methylpyrrolinium. N-Methylputrescine + Oxygen + H+ <=> 1-Methylpyrrolinium + Hydrogen peroxide + Ammonia (R04027, EC 1.4.3.21). Catalysed by primary-amine oxidase: 102347278, 102366117, AOC3.
  Putrescine <=> N-Acetylputrescine. Acetyl-CoA + Putrescine <=> CoA + N-Acetylputrescine (R01154, EC 2.3.1.57). Catalysed by diamine N-acetyltransferase: SAT1 (102346965), 102359456.
  Spermidine <=> Spermine. S-Adenosylmethioninamine + Spermidine <=> 5'-Methylthioadenosine + Spermine (R02869, EC 2.5.1.22). Catalysed by spermine synthase: SMS (102363084).
  5-Hydroxy-L-tryptophan <=> 5-Hydroxy-N-formylkynurenine. 5-Hydroxy-L-tryptophan + Oxygen <=> 5-Hydroxy-N-formylkynurenine (R02702, EC 1.13.11.52). Catalysed by indoleamine 2,3-dioxygenase: IDO1.
  5-Hydroxy-N-formylkynurenine <=> 5-Hydroxykynurenine. 5-Hydroxy-N-formylkynurenine + H2O <=> 5-Hydroxykynurenine + Formate (R04911, EC 3.5.1.9). Catalysed by arylformamidase: AFMID.
  L-Noradrenaline <=> 3,4-Dihydroxymandelaldehyde. L-Noradrenaline + H2O + Oxygen <=> 3,4-Dihydroxymandelaldehyde + Ammonia + Hydrogen peroxide (R02532, EC 1.4.3.4). Catalysed by monoamine oxidase: 102349352, MAOA, 102352327, SI:CH211-127I16.2.
  3,4-Dihydroxymandelaldehyde <=> L-Adrenaline. L-Adrenaline + H2O + Oxygen <=> 3,4-Dihydroxymandelaldehyde + Methylamine + Hydrogen peroxide (R02919, EC 1.4.3.4). Catalysed by monoamine oxidase: 102349352, MAOA, 102352327, SI:CH211-127I16.2.
  L-Adrenaline <=> L-Metanephrine. S-Adenosyl-L-methionine + L-Adrenaline <=> S-Adenosyl-L-homocysteine + L-Metanephrine (R02920, EC 2.1.1.6). Catalysed by catechol O-methyltransferase: 102357698, TOMT, COMT, COMTA.
  L-Metanephrine <=> 3-Methoxy-4-hydroxyphenylglycolaldehyde. L-Metanephrine + H2O + Oxygen <=> 3-Methoxy-4-hydroxyphenylglycolaldehyde + Hydrogen peroxide + Methylamine (R04894, EC 1.4.3.4). Catalysed by monoamine oxidase: 102349352, MAOA, 102352327, SI:CH211-127I16.2.
  3-Methoxy-4-hydroxyphenylglycolaldehyde <=> 3-Methoxy-4-hydroxymandelate. 3-Methoxy-4-hydroxyphenylglycolaldehyde + NAD+ + H2O <=> 3-Methoxy-4-hydroxymandelate + NADH + H+ (R04891, EC 1.2.1.5). Catalysed by aldehyde dehydrogenase (NAD(P)+): ALDH3B1.
  3-Methoxy-4-hydroxyphenylglycolaldehyde <=> 3-Methoxy-4-hydroxymandelate. 3-Methoxy-4-hydroxyphenylglycolaldehyde + NADP+ + H2O <=> 3-Methoxy-4-hydroxymandelate + NADPH + H+ (R04892, EC 1.2.1.5). Catalysed by aldehyde dehydrogenase (NAD(P)+): ALDH3B1.
  3,4-Dihydroxymandelaldehyde <=> 3,4-Dihydroxyphenylethyleneglycol. 3,4-Dihydroxyphenylethyleneglycol + NAD+ <=> 3,4-Dihydroxymandelaldehyde + NADH + H+ (R04880, EC 1.1.1.1). Catalysed by S-(hydroxymethyl)glutathione dehydrogenase / alcohol dehydrogenase: 102353592, 102353852, 102354116.
  3,4-Dihydroxyphenylethyleneglycol <=> 3-Methoxy-4-hydroxyphenylethyleneglycol. S-Adenosyl-L-methionine + 3,4-Dihydroxyphenylethyleneglycol <=> S-Adenosyl-L-homocysteine + 3-Methoxy-4-hydroxyphenylethyleneglycol (R04881, EC 2.1.1.6). Catalysed by catechol O-methyltransferase: 102357698, TOMT, COMT, COMTA.
  3,4-Dihydroxymandelaldehyde <=> 3,4-Dihydroxymandelate. 3,4-Dihydroxymandelaldehyde + NAD+ + H2O <=> 3,4-Dihydroxymandelate + NADH + H+ (R04882, EC 1.2.1.5). Catalysed by aldehyde dehydrogenase (NAD(P)+): ALDH3B1.
  3,4-Dihydroxymandelate <=> 3-Methoxy-4-hydroxymandelate. S-Adenosyl-L-methionine + 3,4-Dihydroxymandelate <=> S-Adenosyl-L-homocysteine + 3-Methoxy-4-hydroxymandelate (R04887, EC 2.1.1.6). Catalysed by catechol O-methyltransferase: 102357698, TOMT, COMT, COMTA.
  3,4-Dihydroxymandelaldehyde <=> 3,4-Dihydroxymandelate. 3,4-Dihydroxymandelaldehyde + NADP+ + H2O <=> 3,4-Dihydroxymandelate + NADPH + H+ (R04883, EC 1.2.1.5). Catalysed by aldehyde dehydrogenase (NAD(P)+): ALDH3B1.
  L-Noradrenaline <=> L-Normetanephrine. S-Adenosyl-L-methionine + L-Noradrenaline <=> S-Adenosyl-L-homocysteine + L-Normetanephrine (R02534, EC 2.1.1.6). Catalysed by catechol O-methyltransferase: 102357698, TOMT, COMT, COMTA.
  L-Normetanephrine <=> 3-Methoxy-4-hydroxyphenylglycolaldehyde. L-Normetanephrine + H2O + Oxygen <=> 3-Methoxy-4-hydroxyphenylglycolaldehyde + Ammonia + Hydrogen peroxide (R04893, EC 1.4.3.4). Catalysed by monoamine oxidase: 102349352, MAOA, 102352327, SI:CH211-127I16.2.
  L-Glutamate 5-semialdehyde <=> L-Glutamate. L-Glutamate 5-semialdehyde + NAD+ + H2O <=> L-Glutamate + NADH + H+ (R00245, EC 1.2.1.88). Catalysed by 1-pyrroline-5-carboxylate dehydrogenase: ALDH4A1.
  3'-Phosphoadenylyl sulfate <=> Adenylyl sulfate. 3'-Phosphoadenylyl sulfate + H2O <=> Adenylyl sulfate + Orthophosphate (R00508, EC 3.1.3.7). Catalysed by 3'(2'), 5'-bisphosphate nucleotidase: BPNT1 (102352770); Golgi-resident PAP phosphatase: BPNT2 (102346788), 102349503.
  D-Galactose <=> Galactitol. D-Galactose + NADH + H+ <=> Galactitol + NAD+ (R01093, EC 1.1.1.21). Catalysed by aldehyde reductase: AKR1B1.
  D-Galactose <=> Galactitol. D-Galactose + NADPH + H+ <=> Galactitol + NADP+ (R01095, EC 1.1.1.21). Catalysed by aldehyde reductase: AKR1B1.
  UDP-alpha-D-galactose <=> Lactose. UDP-alpha-D-galactose + D-Glucose <=> UDP + Lactose (R00503, EC 2.4.1.22). Catalysed by beta-1,4-galactosyltransferase 1: 102357329; beta-1,4-galactosyltransferase 2: B4GALT2.
  Lactose <=> alpha-D-Glucose + D-Galactose. Lactose + H2O <=> alpha-D-Glucose + D-Galactose (R01678, EC 3.2.1.108, 3.2.1.23). Catalysed by lactase-phlorizin hydrolase: LCT (102361997); beta-galactosidase: GLB1.
  Raffinose <=> Sucrose. Raffinose + H2O <=> D-Galactose + Sucrose (R01103, EC 3.2.1.22). Catalysed by alpha-galactosidase: GLA (102347864).
  Melibiose <=> D-Glucose. Melibiose + H2O <=> D-Galactose + D-Glucose (R01101, EC 3.2.1.22). Catalysed by alpha-galactosidase: GLA.
  D-Gal alpha 1->6D-Gal alpha 1->6D-Glucose <=> D-Galactose. D-Gal alpha 1->6D-Gal alpha 1->6D-Glucose + H2O <=> D-Galactose + Melibiose (R05549, EC 3.2.1.22). Catalysed by alpha-galactosidase: GLA.
  Raffinose <=> Stachyose. Stachyose + H2O <=> Raffinose + D-Galactose (R03634, EC 3.2.1.22). Catalysed by alpha-galactosidase: GLA.
